One subsystem of KBase model GCF_000092925.1, a genome-scale metabolic model of Ancylobacter novellus DSM 506: 14 reactions and 26 genes.
The model file names no subsystems; reactions are grouped by the subsystem or pathway that their identifiers have in BiGG, VMH, KEGG or MetaCyc, so a group may be only a fragment of its pathway.

reaction | equation | compartment | EC | gene rule | PMID
Succinate-semialdehyde:NADP+ oxidoreductase | H2O + NADP + 4-Oxobutanoate -> NADPH + Succinate + 2 H+ | cytosol | 1.2.1.16, 1.2.1.79 | SNOV_RS06230 and SNOV_RS16730 and SNOV_RS18130 and SNOV_RS21550 | -
(S)-1-pyrroline-5-carboxylate:NAD+ oxidoreductase | 2 H2O + NAD + 1-Pyrroline-5-carboxylate <-> NADH + L-Glutamate + H+ | cytosol | 1.5.1.12 | SNOV_RS10165 | -
L-glutamine:D-fructose-6-phosphate isomerase (deaminating) | L-Glutamine + D-fructose-6-phosphate <-> L-Glutamate + D-Glucosamine phosphate | cytosol | 2.6.1.16 | SNOV_RS09020 | -
L-Glutamate:NAD+ oxidoreductase (deaminating) | H2O + NAD + L-Glutamate <-> NADH + NH3 + 2-Oxoglutarate + H+ | cytosol | 1.4.1.2, 1.4.1.3, 1.4.1.4 | SNOV_RS13995 | -
L-Aspartate:2-oxoglutarate aminotransferase | 2-Oxoglutarate + L-Aspartate <-> L-Glutamate + Oxaloacetate | cytosol | 2.6.1.1 | SNOV_RS14715 and SNOV_RS06890 and SNOV_RS00445 and SNOV_RS11810 and SNOV_RS06800 and SNOV_RS18440 | -
L-Glutamate:ammonia ligase (ADP-forming) | ATP + NH3 + L-Glutamate -> ADP + Phosphate + L-Glutamine + H+ | cytosol | 6.3.1.2 | (SNOV_RS02305 and SNOV_RS11105) or SNOV_RS02100 | -
L-Glutamine amidohydrolase | H2O + L-Glutamine -> NH3 + L-Glutamate | cytosol | 3.5.1.2, 3.5.1.38, 6.3.5.4 | SNOV_RS02090 or (SNOV_RS18595 and SNOV_RS04565) | -
L-Glutamate:NADP+ oxidoreductase (transaminating) | NADP + 2 L-Glutamate <-> NADPH + 2-Oxoglutarate + L-Glutamine + H+ | cytosol | 1.4.1.13 | SNOV_RS13510 and SNOV_RS02310 and SNOV_RS13515 | -
L-aspartate:L-glutamine amido-ligase (AMP-forming) | H2O + ATP + L-Aspartate + L-Glutamine -> PPi + AMP + L-Glutamate + 2 H+ + L-Asparagine | cytosol | 6.3.5.4 | - | -
L-Asparagine amidohydrolase | H2O + L-Asparagine -> NH3 + L-Aspartate | cytosol | 3.5.1.1, 3.5.1.38 | SNOV_RS19385 | -
L-Aspartic acid:oxygen oxidoreductase (deaminating) | H2O + O2 + L-Aspartate -> NH3 + H2O2 + Oxaloacetate | cytosol | 1.4.3.16, 1.4.3.2 | SNOV_RS02485 | -
L-Citrulline:L-aspartate ligase (AMP-forming) | ATP + L-Aspartate + Citrulline <-> PPi + AMP + 2 H+ + L-Argininosuccinate | cytosol | 6.3.4.5 | SNOV_RS16645 | -
2-(Nomega-L-arginino)succinate arginine-lyase (fumarate-forming) | L-Argininosuccinate <-> L-Arginine + Fumarate | cytosol | 4.3.2.1 | SNOV_RS17185 | -
Succinate-semialdehyde:NAD+ oxidoreductase | H2O + NAD + 4-Oxobutanoate -> NADH + Succinate + 2 H+ | cytosol | 1.2.1.16, 1.2.1.24 | SNOV_RS21550 | -

Genes: SNOV_RS06230, SNOV_RS16730, SNOV_RS18130, SNOV_RS21550, SNOV_RS02485, SNOV_RS17185, SNOV_RS09020, SNOV_RS10165, SNOV_RS13995, SNOV_RS02305, SNOV_RS11105, SNOV_RS02100, SNOV_RS02090, SNOV_RS18595, SNOV_RS04565, SNOV_RS14715, SNOV_RS06890, SNOV_RS00445, SNOV_RS11810, SNOV_RS06800, SNOV_RS18440, SNOV_RS16645, SNOV_RS13510, SNOV_RS02310, SNOV_RS13515, SNOV_RS19385

Subsystem: Alanine, aspartate and glutamate metabolism